Benzoxazinoid biosynthesis in Streptococcus infantarius (strain CJ18)
Subsystem of Path2Models BMID000000140752, a genome-scale metabolic model of Streptococcus infantarius (strain CJ18). It holds 1 reaction and 1 gene.
The model assigns no subsystems; reactions are grouped by the KEGG pathway of their KEGG reaction, so a group may be only a fragment of its pathway. Arrows are two-way because the pipeline did not curate directions.

- indole + D-glyceraldehyde 3-phosphate <-> (1S,2R)-1-C-(indol-3-yl)glycerol 3-phosphate(2-) in the intracellular. (1S,2R)-1-C-(indol-3-yl)glycerol 3-phosphate D-glyceraldehyde-3-phosphate-lyase (EC 4.1.2.8, 4.2.1.20), encoded by Sinf_0465.